# De Novo Triacylglycerol Biosynthesis TG(22:0/15:0/20:3(5Z,8Z,11Z)) (PW171039)

Organism: Rattus norvegicus
Category: Metabolic
Propagated by homology from PW020382

## Summary
A triglyceride (TG, triacylglycerol, TAG, or triacylglyceride) is an ester derived from glycerol and three fatty acids. Triglycerides are the main constituents of body fat in humans and other animals, as well as vegetable fat. They are also present in the blood to enable the bidirectional transference of adipose fat and blood glucose from the liver, and are a major component of human skin oils. (Wikipedia) De novo biosynthesis of triglycerides is also known as the phosphatidic acid pathway, and it is mainly associated with the liver and adipose tissue. All membrane-localized enzymes are coloured dark green in the image. First, dihydroxyacetone phosphate (or glycerone phosphate) from glycolysis is used by the cytosolic enzyme glycerol-3-phosphate dehydrogenase [NAD(+)] to synthesize sn-glycerol 3-phosphate. Second, the mitochondrial outer membrane enzyme glycerol-3-phosphate acyltransferase esterifies an acyl-group to the sn-1 position of sn-glycerol 3-phosphate to form 1-acyl-sn-glycerol 3-phosphate (lysophosphatidic acid or LPA). The next three steps are localized to the endoplasmic reticulum membrane. The enzyme 1-acyl-sn-glycerol-3-phosphate acyltransferase converts LPA into phosphatidic acid (1,2-diacyl-sn-glycerol 3-phosphate) by esterifying an acyl-group to the sn-2 position of the glycerol backbone. Next, magnesium-dependent phosphatidate phosphatase catalyzes the conversion of phosphatidic acid into diacylglycerol. Last, the enzyme diacylglycerol O-acyltransferase synthesizes triacylglycerol from diacylglycerol and a fatty acyl-CoA.

## Reactions among these elements
1. Dihydroxyacetone phosphate + NADH => Glycerol 3-phosphate + NAD; catalyst: Glycerol-3-phosphate dehydrogenase [NAD(+)], cytoplasmic
2. Docosanoyl-CoA + Glycerol 3-phosphate => Coenzyme A + LysoPA(22:0/0:0); catalyst: Glycerol-3-phosphate acyltransferase (Gpat2)
3. LysoPA(22:0/0:0) + Pentadecanoyl-CoA => Coenzyme A + PA(22:0/15:0); catalyst: 1-Acyl-sn-glycerol-3-phosphate acyltransferase
4. PA(22:0/15:0) + Water => DG(22:0/15:0/0:0) + Phosphate; catalyst: Phosphatidate phosphatase
5. DG(22:0/15:0/0:0) + Meadoyl-CoA => TG(22:0/15:0/20:3(5Z,8Z,11Z)) + Coenzyme A; catalyst: Diacylglycerol O-acyltransferase

## Proteins
Glycerol-3-phosphate dehydrogenase [NAD(+)], cytoplasmic (Gpd1, Q5I0F4)

## Metabolites
Coenzyme A; DG(22:0/15:0/0:0); Dihydroxyacetone phosphate; Docosanoyl-CoA; Glycerol 3-phosphate; Hydrogen Ion; LysoPA(22:0/0:0); Meadoyl-CoA; NAD; NADH; PA(22:0/15:0); Pentadecanoyl-CoA; Phosphate; TG(22:0/15:0/20:3(5Z,8Z,11Z)); Water